lane122s000537_shovill (franciscozorrilla/soil_auxo): Threonine and Lysine Metabolism
Organism: an organism or community that the file does not name
10 reactions and 12 genes.
The model file names no subsystems; reactions are grouped by the subsystem or pathway that their identifiers have in BiGG, VMH, KEGG or MetaCyc, so a group may be only a fragment of its pathway.

- Aminoacetone + H+ + NADH <=> 1-Aminopropan-2-ol + NAD+ in the cytosol. Aminopropanol dehydrogenase reversible (EC 1.1.1.75, 2.3.1.37), encoded by contig00005_47.
- L-Aspartate + ATP <=> 4-Phospho-L-aspartate + ADP in the cytosol. Aspartate kinase (EC 2.7.2.4), encoded by contig00002_490 or contig00003_486.
- L-Aspartate 4-semialdehyde + NADP+ + Phosphate <=> 4-Phospho-L-aspartate + H+ + NADPH in the cytosol. Aspartate-semialdehyde dehydrogenase (EC 1.2.1.11), encoded by contig00001_966.
- LL-2,6-Diaminoheptanedioate <=> Meso-2,6-Diaminoheptanedioate in the cytosol. Diaminopimelate epimerase (EC 5.1.1.7), encoded by contig00001_1048.
- Meso-2,6-Diaminoheptanedioate + H+ => CO2 + L-Lysine in the cytosol. Diaminopimelate decarboxylase (EC 4.1.1.20), encoded by contig00003_604.
- H+ + L-Lysine => 1,5-Diaminopentane + CO2 in the cytosol. Lysine decarboxylase (EC 4.1.1.18), encoded by contig00019_4.
- L-Homoserine + NADP+ <=> L-Aspartate 4-semialdehyde + H+ + NADPH in the cytosol. Homoserine dehydrogenase (NADPH) (EC 1.1.1.3), encoded by contig00016_94.
- L-Aspartate 4-semialdehyde + Pyruvate => 2,3-Dihydrodipicolinate + 2 H2O + H+ in the cytosol. Dihydrodipicolinate synthase, encoded by contig00002_491 or contig00002_534.
- 2,3-Dihydrodipicolinate + H+ + NADPH => NADP+ + 2,3,4,5-Tetrahydrodipicolinate in the cytosol. Dihydrodipicolinate reductase (NADPH) (EC 1.3.1.26), encoded by contig00024_4.
- H2O + O-Phospho-L-homoserine => Phosphate + L-Threonine in the cytosol. Threonine synthase (EC 4.2.3.1), encoded by contig00013_122.